Pathway: Glycine, serine and threonine metabolism - Enterobacter hormaechei subsp. hoffmannii ECR091
KEGG pathway eclc00260
Organism: Enterobacter hormaechei subsp. hoffmannii ECR091 (Prokaryotes > Bacteria > Enterobacteria > Enterobacter)
Projected from a reference pathway through KEGG orthologs, so not all of it need apply to this organism.
Class: Metabolism > Amino acid metabolism

## Threonine biosynthesis, aspartate => homoserine => threonine (module M00018, complete in this genome)
(1) L-Aspartate => 4-Phospho-L-aspartate. ATP + L-Aspartate <=> ADP + 4-Phospho-L-aspartate (R00480, EC 2.7.2.4). Catalysed by aspartate kinase: ECR091_01590; bifunctional aspartokinase / homoserine dehydrogenase 1: thrA (ECR091_03310); bifunctional aspartokinase / homoserine dehydrogenase 2: metL (ECR091_21440).
(2) 4-Phospho-L-aspartate => L-Aspartate 4-semialdehyde. L-Aspartate 4-semialdehyde + Orthophosphate + NADP+ <=> 4-Phospho-L-aspartate + NADPH + H+ (R02291, EC 1.2.1.11). Catalysed by aspartate-semialdehyde dehydrogenase: ECR091_20490.
(3) L-Aspartate 4-semialdehyde <=> L-Homoserine. L-Homoserine + NAD+ <=> L-Aspartate 4-semialdehyde + NADH + H+ (R01773, EC 1.1.1.3). Catalysed by bifunctional aspartokinase / homoserine dehydrogenase 1: thrA; bifunctional aspartokinase / homoserine dehydrogenase 2: metL. Alternatively: L-Homoserine + NADP+ <=> L-Aspartate 4-semialdehyde + NADPH + H+ (R01775, EC 1.1.1.3). Catalysed by bifunctional aspartokinase / homoserine dehydrogenase 1: thrA; bifunctional aspartokinase / homoserine dehydrogenase 2: metL.
(4) L-Homoserine => O-Phospho-L-homoserine. ATP + L-Homoserine <=> ADP + O-Phospho-L-homoserine (R01771, EC 2.7.1.39). Catalysed by homoserine kinase: ECR091_03315.
(5) O-Phospho-L-homoserine => L-Threonine. O-Phospho-L-homoserine + H2O <=> L-Threonine + Orthophosphate (R01466, EC 4.2.3.1). Catalysed by threonine synthase: ECR091_03320.

## Serine biosynthesis, glycerate-3P => serine (module M00020, complete in this genome)
(1) 3-Phospho-D-glycerate <=> 3-Phosphonooxypyruvate. 3-Phospho-D-glycerate + NAD+ <=> 3-Phosphonooxypyruvate + NADH + H+ (R01513, EC 1.1.1.95). Catalysed by D-3-phosphoglycerate dehydrogenase / 2-oxoglutarate reductase: ECR091_17795, ECR091_20820.
(2) 3-Phosphonooxypyruvate <=> O-Phospho-L-serine. O-Phospho-L-serine + 2-Oxoglutarate <=> 3-Phosphonooxypyruvate + L-Glutamate (R04173, EC 2.6.1.52). Catalysed by phosphoserine aminotransferase: ECR091_07455.
(3) O-Phospho-L-serine => L-Serine. O-Phospho-L-serine + H2O <=> L-Serine + Orthophosphate (R00582, EC 3.1.3.3). Catalysed by phosphoserine phosphatase: serB (ECR091_03240).

## Betaine biosynthesis, choline => betaine (module M00555, complete in this genome)
(1) Choline => Betaine aldehyde. Choline + Acceptor <=> Betaine aldehyde + Reduced acceptor (R01025, EC 1.1.99.1). Catalysed by choline dehydrogenase: ECR091_05690.
(2) Betaine aldehyde => Betaine. Betaine aldehyde + NAD+ + H2O <=> Betaine + NADH + 2 H+ (R02565, EC 1.2.1.8). Catalysed by betaine-aldehyde dehydrogenase: ECR091_05695. Alternatively: Betaine aldehyde + NADP+ + H2O <=> Betaine + NADPH + 2 H+ (R02566, EC 1.2.1.8). Catalysed by betaine-aldehyde dehydrogenase: ECR091_05695.

## Glycine cleavage system (module M00621, complete in this genome)
(1) Glycine + Lipoylprotein <=> [Protein]-S8-aminomethyldihydrolipoyllysine + CO2 (R03425, EC 1.4.4.2). Catalysed by glycine cleavage system P protein (glycine dehydrogenase): ECR091_17750.
(2) [Protein]-S8-aminomethyldihydrolipoyllysine + Tetrahydrofolate <=> Dihydrolipoylprotein + 5,10-Methylenetetrahydrofolate + Ammonia (R04125, EC 2.1.2.10). Catalysed by glycine cleavage system T protein (aminomethyltransferase): gcvT (ECR091_17760).
(3) Dihydrolipoylprotein => Lipoylprotein. Dihydrolipoylprotein + NAD+ <=> Lipoylprotein + NADH + H+ (R03815, EC 1.8.1.4). Catalysed by dihydrolipoyl dehydrogenase: ECR091_03775.
(4) From the substrate of step 2: Glycine + Tetrahydrofolate => Ammonia + 5,10-Methylenetetrahydrofolate. Glycine + Tetrahydrofolate + NAD+ <=> 5,10-Methylenetetrahydrofolate + Ammonia + CO2 + NADH + H+ (R01221, EC 1.4.1.27). Catalysed by glycine cleavage system P protein (glycine dehydrogenase): ECR091_17750; dihydrolipoyl dehydrogenase: ECR091_03775; glycine cleavage system T protein (aminomethyltransferase): gcvT; glycine cleavage system H protein: ECR091_17755.

## Cysteine biosynthesis, homocysteine + serine => cysteine (module M00338, complete in this genome)
(1) L-Serine + L-Homocysteine => L-Cystathionine. L-Serine + L-Homocysteine <=> L-Cystathionine + H2O (R01290, EC 4.2.1.22). Catalysed by cystathionine beta-synthase: ECR091_09100.
(2) L-Cystathionine <=> L-Cysteine. L-Cystathionine + H2O <=> L-Cysteine + Ammonia + 2-Oxobutanoate (R01001, EC 4.4.1.1). Catalysed by cystathionine gamma-lyase: ECR091_09095.

## Further reactions
- L-Aspartate 4-semialdehyde => L-2,4-Diaminobutanoate. L-Glutamate + L-Aspartate 4-semialdehyde <=> 2-Oxoglutarate + L-2,4-Diaminobutanoate (R06977, EC 2.6.1.76). Catalysed by diaminobutyrate-2-oxoglutarate transaminase: ECR091_14375.
- Glycine <=> L-Serine. 5,10-Methylenetetrahydrofolate + Glycine + H2O <=> Tetrahydrofolate + L-Serine (R00945, EC 2.1.2.1). Catalysed by glycine hydroxymethyltransferase: ECR091_15935.
- L-Serine => Pyruvate. L-Serine <=> Pyruvate + Ammonia (R00220, EC 4.3.1.17, 4.3.1.19). Catalysed by L-serine dehydratase: ECR091_12690, ECR091_17140; threonine dehydratase: ECR091_19065, ECR091_21280.
- L-2,4-Diaminobutanoate => 1,3-Diaminopropane. L-2,4-Diaminobutanoate <=> 1,3-Diaminopropane + CO2 (R07650, EC 4.1.1.86). Catalysed by L-2,4-diaminobutyrate decarboxylase: ECR091_14380.
- L-Threonine <=> Glycine. L-Threonine <=> Glycine + Acetaldehyde (R00751, EC 4.1.2.48). Catalysed by threonine aldolase: ECR091_07285.
- Glycine <=> L-2-Amino-3-oxobutanoic acid. Acetyl-CoA + Glycine <=> CoA + L-2-Amino-3-oxobutanoic acid (R00371, EC 2.3.1.29). Catalysed by glycine C-acetyltransferase: ECR091_00895.
- Aminoacetone => Methylglyoxal. Aminoacetone + H2O + Oxygen <=> Methylglyoxal + Ammonia + Hydrogen peroxide (R02529, EC 1.4.3.21). Catalysed by primary-amine oxidase: tynA (ECR091_10025).
- Glycine <=> L-Allothreonine. L-Allothreonine <=> Glycine + Acetaldehyde (R06171, EC 4.1.2.48). Catalysed by threonine aldolase: ECR091_07285.
- L-Allothreonine => L-2-Amino-3-oxobutanoic acid. L-Allothreonine + NADP+ <=> L-2-Amino-3-oxobutanoic acid + NADPH + H+ (R10851, EC 1.1.1.381). Catalysed by 3-hydroxy acid dehydrogenase / malonic semialdehyde reductase: ECR091_09885.
- L-Threonine => 2-Oxobutanoate. L-Threonine <=> 2-Oxobutanoate + Ammonia (R00996, EC 4.3.1.19). Catalysed by threonine dehydratase: ECR091_19065, ECR091_21280.
- L-Threonine => L-2-Amino-3-oxobutanoic acid. L-Threonine + NAD+ <=> L-2-Amino-3-oxobutanoic acid + NADH + H+ (R01465, EC 1.1.1.103). Catalysed by threonine 3-dehydrogenase: tdh (ECR091_00900).
- L-Serine <=> D-Serine (R00589, EC 5.1.1.10). Catalysed by amino-acid racemase: ECR091_17340.
- D-Serine <=> Pyruvate. D-Serine <=> Pyruvate + Ammonia (R00221, EC 4.3.1.18). Catalysed by D-serine dehydratase: ECR091_00330.
- L-Serine => L-Cysteine. L-Serine + Hydrogen sulfide <=> L-Cysteine + H2O (R00891, EC 4.2.1.22). Catalysed by cystathionine beta-synthase: ECR091_09100.
- L-Serine => Phosphatidylserine. CDP-diacylglycerol + L-Serine <=> CMP + Phosphatidylserine (R01800, EC 2.7.8.8). Catalysed by CDP-diacylglycerol---serine O-phosphatidyltransferase: pssA (ECR091_16165).
- L-Serine => L-Tryptophan. L-Serine + Indoleglycerol phosphate <=> L-Tryptophan + D-Glyceraldehyde 3-phosphate + H2O (R02722, EC 4.2.1.20). Catalysed by tryptophan synthase alpha chain: ECR091_11720; tryptophan synthase beta chain: ECR091_11715.
- D-Glycerate <=> Hydroxypyruvate. D-Glycerate + NAD+ <=> Hydroxypyruvate + NADH + H+ (R01388, EC 1.1.1.81). Catalysed by glyoxylate/hydroxypyruvate/2-ketogluconate reductase: ECR091_01265; glyoxylate/hydroxypyruvate reductase: ghrA (ECR091_07930).
- D-Glycerate <=> Hydroxypyruvate. D-Glycerate + NADP+ <=> Hydroxypyruvate + NADPH + H+ (R01392, EC 1.1.1.79, 1.1.1.81). Catalysed by glyoxylate/hydroxypyruvate/2-ketogluconate reductase: ECR091_01265; glyoxylate/hydroxypyruvate reductase: ghrA.
- D-Glycerate => 2-Phospho-D-glycerate. D-Glycerate + ATP <=> 2-Phospho-D-glycerate + ADP (R08572, EC 2.7.1.165). Catalysed by glycerate 2-kinase: ECR091_17080, ECR091_19075.
- 2-Phospho-D-glycerate <=> 3-Phospho-D-glycerate (R01518, EC 5.4.2.11, 5.4.2.12). Catalysed by 2,3-bisphosphoglycerate-dependent phosphoglycerate mutase: gpmA (ECR091_06520); 2,3-bisphosphoglycerate-independent phosphoglycerate mutase: ECR091_00930; 2,3-bisphosphoglycerate-dependent phosphoglycerate mutase: ECR091_03285.

## Modules complete in this genome
- Serine biosynthesis, glycerate-3P => serine (M00020)
- Cysteine biosynthesis, homocysteine + serine => cysteine (M00338)
- Threonine biosynthesis, aspartate => homoserine => threonine (M00018)
- Betaine biosynthesis, choline => betaine (M00555)
- Glycine cleavage system (M00621)
